Diaphorobacter-nitroreducens (paromita98/RECONSTRUCTION-OF-GENOME-SCALE-METABOLIC-MODEL): reductive monocarboxylic acid cycle
Organism: Diaphorobacter nitroreducens
3 reactions.

- H+ + CO2 + Acetyl-CoA + 2 Reducedferredoxin <=> Pyruvate + CoA + 2 Oxidizedferredoxin in the cytosol. pyruvate ferredoxin oxidoreductase (EC 1.2.7.1, 1.2.7.2), no gene assigned.
- 2 H+ + Pyruvate + CoA + FMN => CO2 + Acetyl-CoA + FMNH2 in the cytosol. PDH2 (EC 1.2.7.1, 1.2.7.2), no gene assigned.
- CoA + 2-Oxobutyrate + 2 Oxidizedferredoxin => H+ + CO2 + Propionyl-CoA + 2 Reducedferredoxin in the cytosol. 2-oxobutanoate:ferredoxin 2-oxidoreductase (CoA-propionylating) (EC 1.2.7.1, 1.2.7.2), no gene assigned.